70255.0 (lanl/friendlyNets): Alanine, aspartate and glutamate metabolism
Organism: Staphylococcus condimenti
16 reactions and 18 genes.
The model file names no subsystems; reactions are grouped by the subsystem or pathway that their identifiers have in BiGG, VMH, KEGG or MetaCyc, so a group may be only a fragment of its pathway.

1. Carbon-dioxide:ammonia ligase (ADP-forming,carbamate-phosphorylating), EC 6.3.4.16, 6.3.4.16-
   H2O + 2 ATP + CO2 + NH3 → Carbamoylphosphate + 2 ADP + Phosphate + 3 H+  (cytosol)
   Genes: EL167_RS04210 [WP_047132328.1]

2. L-Alanine:NAD+ oxidoreductase (deaminating), EC 1.4.1.1
   H2O + NAD + L-Alanine ⇌ NADH + NH3 + Pyruvate + H+  (cytosol)
   Genes: ald [WP_047131888.1]

3. (S)-1-pyrroline-5-carboxylate:NADP+ oxidoreductase, EC 1.5.1.12
   2 H2O + NADP + 1-Pyrroline-5-carboxylate ⇌ NADPH + L-Glutamate + H+  (cytosol)
   Genes: pruA [WP_047131650.1]

4. L-glutamine:D-fructose-6-phosphate isomerase (deaminating), EC 2.6.1.16
   L-Glutamine + D-fructose-6-phosphate ⇌ L-Glutamate + D-Glucosamine phosphate  (cytosol)
   Genes: glmS [WP_047132305.1]

5. L-Glutamate:NAD+ oxidoreductase (deaminating), EC 1.4.1.2, 1.4.1.3, 1.4.1.4
   H2O + NAD + L-Glutamate ⇌ NADH + NH3 + 2-Oxoglutarate + H+  (cytosol)
   Genes: EL167_RS10035 [WP_046100278.1]

6. 4-Aminobutanoate:2-oxoglutarate aminotransferase, EC 2.6.1.19
   GABA + 2-Oxoglutarate ⇌ 4-Oxobutanoate + L-Glutamate  (cytosol)
   Genes: WP_103163105.1

7. L-Glutamate:ammonia ligase (ADP-forming), EC 6.3.1.2
   ATP + NH3 + L-Glutamate → ADP + Phosphate + L-Glutamine + H+  (cytosol)
   Genes: EL167_RS00590 [WP_047132087.1] or glnA [WP_047131187.1]

8. L-Glutamine amidohydrolase, EC 3.5.1.2, 3.5.1.38, 6.3.5.4
   H2O + L-Glutamine → NH3 + L-Glutamate  (cytosol)
   Genes: carB [WP_047131303.1] or EL167_RS08210 [WP_047131304.1]

9. L-Glutamate:NADP+ oxidoreductase (deaminating), EC 1.4.1.3, 1.4.1.4
   H2O + NADP + L-Glutamate ⇌ NADPH + NH3 + 2-Oxoglutarate + H+  (cytosol)
   Genes: EL167_RS12145 [WP_047132957.1] or gltB [WP_047132956.1]

10. L-Aspartate:2-oxoglutarate aminotransferase, EC 2.6.1.1
   2-Oxoglutarate + L-Aspartate ⇌ L-Glutamate + Oxaloacetate  (cytosol)
   Genes: hisC [WP_047132716.1] or EL167_RS04710 [WP_047132809.1]

11. L-Glutamate:NADP+ oxidoreductase (transaminating), EC 1.4.1.13
   NADP + 2 L-Glutamate ⇌ NADPH + 2-Oxoglutarate + L-Glutamine + H+  (cytosol)
   Genes: EL167_RS12145 [WP_047132957.1] and gltB [WP_047132956.1]

12. L-aspartate:L-glutamine amido-ligase (AMP-forming), EC 6.3.5.4
   H2O + ATP + L-Aspartate + L-Glutamine → PPi + AMP + L-Glutamate + 2 H+ + L-Asparagine  (cytosol)

13. L-Asparagine amidohydrolase, EC 3.5.1.1, 3.5.1.38
   L-Asparagine + H2O → NH3 + L-Aspartate  (cytosol)
   Genes: EL167_RS06830 [WP_047131046.1]

14. L-Aspartic acid:oxygen oxidoreductase (deaminating), EC 1.4.3.16, 1.4.3.2
   O2 + H2O + L-Aspartate → NH3 + H2O2 + Oxaloacetate  (cytosol)
   Genes: EL167_RS05380 [WP_047132995.1]

15. L-Citrulline:L-aspartate ligase (AMP-forming), EC 6.3.4.5
   ATP + L-Aspartate + Citrulline → PPi + AMP + 2 H+ + L-Argininosuccinate  (cytosol)
   Genes: EL167_RS10020 [WP_047131654.1]

16. 2-(Nomega-L-arginino)succinate arginine-lyase (fumarate-forming), EC 4.3.2.1
   L-Argininosuccinate ⇌ L-Arginine + Fumarate  (cytosol)
   Genes: argH [WP_047131653.1]

Genes: EL167_RS05380, argH, glmS, EL167_RS10035, WP_103163105.1, EL167_RS00590, glnA, EL167_RS04210, carB, EL167_RS08210, EL167_RS12145, gltB, ald, hisC, EL167_RS04710, EL167_RS10020, EL167_RS06830, pruA